Model Exported from COBRA Toolbox (emilpaulitz/PCM): MetaCyc:L-arginine biosynthesis I (via L-ornithine)
Organism: an organism or community that the file does not name
6 reactions and 5 genes.

1. CBP synthase (CBPS_h), EC 6.3.5.5
   H2O, water + 2 Adenosine 5-triphosphate + Glutamine + Bicarbonate => 2 Adenosine 5-diphosphate + Orthophosphate + Glutamate + 2 H+, proton + Carbamoyl phosphate  (chloroplast)
   Genes: ATN13_1G36750 and ATN13_3G36840

2. 2-(Nomega-L-arginino)succinate arginine-lyase (fumarate-forming) (reversible) (R01086_REV), EC 4.3.2.1
   L-Arginine + 2 H+, proton + Fumarate => N-(L-Arginino)succinate  (chloroplast)
   Genes: ATN13_5G19190

3. 2-(Nomega-L-arginino)succinate arginine-lyase (fumarate-forming) (R01086), EC 4.3.2.1
   N-(L-Arginino)succinate => L-Arginine + 2 H+, proton + Fumarate  (chloroplast)
   Genes: ATN13_5G19190

4. Carbamoyl-phosphate:L-ornithine carbamoyltransferase (R01398), EC 2.1.3.3
   L-Ornithine + Carbamoyl phosphate => Orthophosphate + L-Citrulline  (chloroplast)
   Genes: ATN13_1G67720

5. Carbamoyl-phosphate:L-ornithine carbamoyltransferase (reversible) (R01398_REV), EC 2.1.3.3
   Orthophosphate + L-Citrulline => L-Ornithine + Carbamoyl phosphate  (chloroplast)
   Genes: ATN13_1G67720

6. L-Citrulline:L-aspartate ligase (AMP-forming) (R01954), EC 6.3.4.5
   Adenosine 5-triphosphate + Aspartate + L-Citrulline => Adenosine 5-monophosphate + Diphosphate, Pyrophosphate + N-(L-Arginino)succinate  (chloroplast)
   Genes: ATN13_4G31850